A KEGG organism pathway
Organism: Streptococcus pyogenes M1 GAS (serotype M1) (Prokaryotes > Bacteria > Bacilli > Streptococcus)
Genes are placed on KEGG's reference pathway by orthology. The organism may not use every step.

Reactions:
3-Methyl-2-oxobutanoic acid <=> L-Valine. L-Valine + 2-Oxoglutarate <=> 3-Methyl-2-oxobutanoic acid + L-Glutamate (R01214, EC 2.6.1.42). Catalysed by branched-chain amino acid aminotransferase: bcaT (SPy_0911).
(S)-3-Methyl-2-oxopentanoic acid <=> L-Isoleucine. L-Isoleucine + 2-Oxoglutarate <=> (S)-3-Methyl-2-oxopentanoic acid + L-Glutamate (R02199, EC 2.6.1.42). Catalysed by branched-chain amino acid aminotransferase: bcaT.
2-Oxoglutarate <=> L-Glutamate. L-Alanine + 2-Oxoglutarate <=> Pyruvate + L-Glutamate (R00258, EC 2.6.1.2). Catalysed by alanine-synthesizing transaminase: SPy_1779.
2-Oxoglutarate => Succinyl-CoA. 2-Oxoglutarate + CoA + NAD+ <=> Succinyl-CoA + CO2 + NADH + H+ (R08549, EC 1.2.1.105). Catalysed by dihydrolipoyl dehydrogenase: acoL (SPy_1031).
2-Oxoadipate => Glutaryl-CoA. 2-Oxoadipate + CoA + NAD+ <=> Glutaryl-CoA + CO2 + NADH + H+ (R01933, EC 1.2.1.-). Catalysed by dihydrolipoyl dehydrogenase: acoL.
Pyruvate => Acetyl-CoA. Pyruvate + CoA + NAD+ <=> Acetyl-CoA + CO2 + NADH + H+ (R00209, EC 1.2.1.104). Catalysed by pyruvate dehydrogenase E1 component subunit alpha: acoA (SPy_1026); pyruvate dehydrogenase E1 component subunit beta: acoB (SPy_1028); dihydrolipoyl dehydrogenase: acoL; pyruvate dehydrogenase E2 component (dihydrolipoyllysine-residue acetyltransferase): acoC (SPy_1029).
3-Methyl-2-oxobutanoic acid => 2-Methylpropanoyl-CoA. 3-Methyl-2-oxobutanoic acid + CoA + NAD+ <=> 2-Methylpropanoyl-CoA + CO2 + NADH + H+ (R01210, EC 1.2.1.25). Catalysed by dihydrolipoyl dehydrogenase: acoL.
2-Oxobutanoate <=> (S)-2-Aminobutanoate. (S)-2-Aminobutanoate + 2-Oxoglutarate <=> 2-Oxobutanoate + L-Glutamate (R10991, EC 2.6.1.42). Catalysed by branched-chain amino acid aminotransferase: bcaT.
(S)-3-Methyl-2-oxopentanoic acid => (S)-2-Methylbutanoyl-CoA. (S)-3-Methyl-2-oxopentanoic acid + CoA + NAD+ <=> (S)-2-Methylbutanoyl-CoA + CO2 + NADH + H+ (R03171, EC 1.2.1.25). Catalysed by dihydrolipoyl dehydrogenase: acoL.
4-Methyl-2-oxopentanoate <=> L-Leucine. L-Leucine + 2-Oxoglutarate <=> 4-Methyl-2-oxopentanoate + L-Glutamate (R01090, EC 2.6.1.42). Catalysed by branched-chain amino acid aminotransferase: bcaT.
4-Methyl-2-oxopentanoate => 3-Methylbutanoyl-CoA. 4-Methyl-2-oxopentanoate + CoA + NAD+ <=> 3-Methylbutanoyl-CoA + CO2 + NADH + H+ (R01651, EC 1.2.1.25). Catalysed by dihydrolipoyl dehydrogenase: acoL.
Links 2-Oxo-5-methylthiopentanoic acid and Homomethionine. 2-Oxo-5-methylthiopentanoic acid + L-Amino acid <=> Homomethionine + 2-Oxo acid (R08622, EC 2.6.1.-). Catalysed by branched-chain amino acid aminotransferase: bcaT.
Links 2-Oxo-6-methylthiohexanoic acid and Dihomomethionine. 2-Oxo-6-methylthiohexanoic acid + L-Amino acid <=> Dihomomethionine + 2-Oxo acid (R08626, EC 2.6.1.-). Catalysed by branched-chain amino acid aminotransferase: bcaT.

Name of this pathway: 2-Oxocarboxylic acid metabolism - Streptococcus pyogenes M1 GAS (serotype M1)
KEGG pathway spy01210
Class: Pathway map

2-Oxocarboxylic acids, also called 2-oxo acids and alpha-keto acids, are the most elementary set of metabolites that includes pyruvate (2-oxopropanoate), 2-oxobutanoate, oxaloacetate (2-oxosuccinate) and 2-oxoglutarate. This diagram illustrates the architecture of chain extension and modification reaction modules for 2-oxocarboxylic acids. The chain extension module RM001 is a tricarboxylic pathway where acetyl-CoA derived carbon is used to extend the chain length by one. The chain modification modules RM002 (including RM032) and RM033, together with a reductive amination step (RC00006 or RC00036), generate basic and branched-chain amino acids, respectively. The modification module RM030 is used in the biosynthesis of glucosinolates, a class of plant secondary metabolites, for conversion to oxime followed by addition of thio-glucose moiety. Furthermore, the chain extension from 2-oxoadipate to 2-oxosuberate is followed by coenzyme B biosynthesis in methonogenic archaea.

Modules complete in this genome:
Pyruvate oxidation, pyruvate => acetyl-CoA (M00307)
